RNA degradation - Chlamydia trachomatis L2b/Ams1
KEGG pathway ctrm03018
Organism: Chlamydia trachomatis L2b/Ams1 (Prokaryotes > Bacteria > Chlamydiota > Chlamydia)
Derived from the reference map by orthology, which does not show that the pathway is active here.
Class: Genetic Information Processing > Folding, sorting and degradation

Genes:
L2BAMS1_00614: enolase [K01689; EC 4.2.1.11]
L2BAMS1_00896: polynucleotide phosphorylase/polyadenylase [K00962; EC 2.7.7.8]
L2BAMS1_00411: exoribonuclease R [K12573; EC 3.1.13.1]
L2BAMS1_00515: hypothetical protein [K03628]
L2BAMS1_00206: diphosphate--fructose-6-phosphate 1-phosphotransferase [K00850; EC 2.7.1.11]
L2BAMS1_00410: molecular chaperone DnaK [K04043]
L2BAMS1_00111: chaperonin GroEL [K04077; EC 5.6.1.7]
L2BAMS1_00424: poly(A) polymerase I [K00970; EC 2.7.7.19]
L2BAMS1_00743: tRNA CCA-pyrophosphorylase [K00974; EC 2.7.7.72, 3.1.3.-, 3.1.4.-]
